Cardiolipin Biosynthesis CL(20:5(5Z,8Z,11Z,14Z,17Z)/22:5(7Z,10Z,13Z,16Z,19Z)/20:5(5Z,8Z,11Z,14Z,17Z)/20:5(5Z,8Z,11Z,14Z,17Z)) (SMP0255124)

Organism: Homo sapiens
Category: Metabolite Pathway / Metabolic

Description:
Cardiolipin (CL) is an important component of the inner mitochondrial membrane where it constitutes about 20% of the total lipid composition. It is essential for the optimal function of numerous enzymes that are involved in mitochondrial energy metabolism (Wikipedia). Cardiolipin biosynthesis occurs mainly in the mitochondria, but there also exists an alternative synthesis route for CDP-diacylglycerol that takes place in the endoplasmic reticulum. This second route may supplement this pathway. All membrane-localized enzymes are coloured dark green in the image. First, dihydroxyacetone phosphate (or glycerone phosphate) from glycolysis is used by the cytosolic enzyme glycerol-3-phosphate dehydrogenase [NAD(+)] to synthesize sn-glycerol 3-phosphate. Second, the mitochondrial outer membrane enzyme glycerol-3-phosphate acyltransferase esterifies an acyl-group to the sn-1 position of sn-glycerol 3-phosphate to form 1-acyl-sn-glycerol 3-phosphate (lysophosphatidic acid or LPA). Third, the enzyme 1-acyl-sn-glycerol-3-phosphate acyltransferase converts LPA into phosphatidic acid (PA or 1,2-diacyl-sn-glycerol 3-phosphate) by esterifying an acyl-group to the sn-2 position of the glycerol backbone. PA is then transferred to the inner mitochondrial membrane to continue cardiolipin synthesis. Fourth, magnesium-dependent phosphatidate cytidylyltransferase catalyzes the conversion of PA into CDP-diacylglycerol. Fifth, CDP-diacylglycerol--glycerol-3-phosphate 3-phosphatidyltransferase synthesizes phosphatidylglycerophosphate (PGP). Sixth, phosphatidylglycerophosphatase and protein-tyrosine phosphatase dephosphorylates PGP to form phosphatidylglycerol (PG). Last, cardiolipin synthase catalyzes the synthesis of cardiolipin by transferring a phosphatidyl group from a second CDP-diacylglycerol to PG. It requires a divalent metal cation cofactor.

Proteins:
Glycerol-3-phosphate dehydrogenase [NAD(+)], cytoplasmic (GPD1, P21695); 1-Acyl-sn-glycerol-3-phosphate acyltransferase epsilon (AGPAT5, Q9NUQ2); Phosphatidate cytidylyltransferase 2 (CDS2, O95674); CDP-diacylglycerol--glycerol-3-phosphate 3-phosphatidyltransferase, mitochondrial (PGS1, Q32NB8); Phosphatidylglycerophosphatase and protein-tyrosine phosphatase 1 (PTPMT1, Q8WUK0); Cardiolipin synthase (CRLS1, Q9UJA2); Glycerol-3-phosphate acyltransferase

Genes in the diagram:
GPAM

Metabolites:
CDP-DG(20:5(5Z,8Z,11Z,14Z,17Z)/20:5(5Z,8Z,11Z,14Z,17Z)); Clupanodonoyl-CoA; Coenzyme A; Cytidine monophosphate; Cytidine triphosphate; Dihydroxyacetone phosphate; Eicosapentaenoyl-CoA; Glycerol 3-phosphate; Hydrogen Ion; LysoPA(20:5(5Z,8Z,11Z,14Z,17Z)/0:0); NAD; NADH; PA(20:5(5Z,8Z,11Z,14Z,17Z)/22:5(7Z,10Z,13Z,16Z,19Z)); PG(16:0/16:0); Phosphate; Pyrophosphate; Water

Reactions among these elements:
1. Dihydroxyacetone phosphate + NADH => Glycerol 3-phosphate + NAD; enzyme: Glycerol-3-phosphate dehydrogenase [NAD(+)], cytoplasmic (GPD1)
2. Eicosapentaenoyl-CoA + Glycerol 3-phosphate => Coenzyme A + LysoPA(20:5(5Z,8Z,11Z,14Z,17Z)/0:0); enzyme: Glycerol-3-phosphate acyltransferase (GPAM)
3. LysoPA(20:5(5Z,8Z,11Z,14Z,17Z)/0:0) + Clupanodonoyl-CoA => Coenzyme A + PA(20:5(5Z,8Z,11Z,14Z,17Z)/22:5(7Z,10Z,13Z,16Z,19Z)); enzyme: 1-Acyl-sn-glycerol-3-phosphate acyltransferase epsilon

References:
PMID 16678169, PMID 21173190, PMID 22409430, PMID 18238778, PMID 24549054, PMID 7772607, PMID 14702039, PMID 17974005